Galactose metabolism in Mycobacterium abscessus 3A 0122 R
Subsystem of AGORA2 Mycobacterium abscessus 3A 0122 R, a genome-scale metabolic model of Mycobacterium abscessus 3A 0122 R, version 2.01. It holds 5 reactions and 8 genes.
Reactions are grouped by the subsystem they have in other AGORA2 strains.

1. UTP-Glucose-1-Phosphate Uridylyltransferase (GALU), EC 2.7.7.9
   D-Glucose 1-phosphate + H+ + UTP <=> Diphosphate + UDPglucose  (cytoplasm)
   Genes: HJ87_RS08190

2. UDPglucose 4-Epimerase (UDPG4E), EC 5.1.3.2
   UDPglucose <=> UDP-D-galactose(2-)  (cytoplasm)
   Genes: HJ87_RS04485 or HJ87_RS18730 or HJ87_RS02605 or HJ87_RS22350

3. Galactose-1-Phosphate Uridylyltransferase (GALT), EC 2.7.7.10, 2.7.7.64
   D-galactopyranose 1-phosphate + H+ + UTP <=> Diphosphate + UDP-D-galactose(2-)  (cytoplasm)
   Genes: HJ87_RS01390

4. b-galactosidase (LACZ), EC 3.2.1.23
   H2O + Lactose => D-Galactose + D-glucose  (cytoplasm)
   Genes: HJ87_RS09385

5. Galactokinase (GALK), EC 2.7.1.6
   ATP + D-Galactose => ADP + D-galactopyranose 1-phosphate + H+  (cytoplasm)
   Genes: HJ87_RS01385

Genes: HJ87_RS01385, HJ87_RS01390, HJ87_RS08190, HJ87_RS09385, HJ87_RS04485, HJ87_RS18730, HJ87_RS02605, HJ87_RS22350